mergedModel (LewisLabUCSD/celegans_reconciliation): Glycerolipid metabolism
Organism: Caenorhabditis elegans
18 reactions and 36 genes.

1. acyl-CoA:sn-glycerol-3-phosphate 1-O-acyltransferase (acting on Rtotal group) (RC00851)
   Glycerol 3-phosphate + R total Coenzyme A -> CoA + Lysophosphatidic acid (phospholipids)  (cytosol)
   Genes: acl-6 [WBGene00017261] or (acl-4 [WBGene00018657] or acl-5 [WBGene00011106])
   Note: GENE_LIST: acl-6; acl-4; acl-5
Equation: [c] : Rtotalcoa + glyc3p = alpa_pl + coa

2. acyl-CoA:1-acyl-sn-glycerol-3-phosphate 2-O-acyltransferase (Rtotal2 group) (RC02241)
   R total 2 coenzyme A + Lysophosphatidic acid (phospholipids) -> CoA + Phosphatidic acid (phospholipids)  (cytosol)
   Genes: ((acl-8 [WBGene00020264] or acl-9 [WBGene00022646] or bus-18 [WBGene00044631]) or (acl-1 [WBGene00010339] or acl-2 [WBGene00011543]) or (mboa-3 [WBGene00016934] or mboa-4 [WBGene00007446] or mboa-5 [WBGene00013995])) or acl-11 [WBGene00017888]
   Note: GENE_LIST: acl-8; bus-18; acl-9; acl-11; acl-2; acl-1; mboa-4; mboa-5; mboa-3
Equation: [c] : Rtotal2coa + alpa_pl = coa + pa_pl

3. 1,2-diacyl-sn-glycerol 3-phosphate phosphohydrolase (acting on phospholipids) (RC02239)
   H2O + Phosphatidic acid (phospholipids) -> Phosphate + diacylglycerol (phospholipids)  (cytosol)
   Genes: (plpp-1.3 [WBGene00008749] or plpp-1.1 [WBGene00018756] or plpp-1.2 [WBGene00020895]) or lpin-1 [WBGene00010425]
   Note: GENE_LIST: F53C3.13; F13E6.5; lpin-1; T28D9.3
Equation: [c] : h2o + pa_pl = dag_pl + pi

4. ATP:1,2-diacylglycerol 3-phosphotransferase (acting on phospholipid components) (RC02240)
   ATP + diacylglycerol (phospholipids) -> H+ + ADP + Phosphatidic acid (phospholipids)  (cytosol)
   Genes: dgk-1 [WBGene00000958] or dgk-2 [WBGene00000959] or dgk-3 [WBGene00000960] or dgk-4 [WBGene00006483] or dgk-5 [WBGene00019428]
   Note: GENE_LIST: dgk-4; dgk-5; dgk-1; dgk-2; dgk-3
Equation: [c] : atp + dag_pl = adp + h + pa_pl

5. Glycerol:NADP+ oxidoreductase (RC01041)
   D-Glyceraldehyde + H+ + NADPH <-> Glycerol + NADP+  (cytosol)
   Genes: Y39G8B.1 [WBGene00012722] or C56G3.2 [WBGene00016985]
   Note: GENE_LIST: Y39G8B.1; C56G3.2
Equation: [c] : glyald + h + nadph = glyc + nadp

6. 1-acylglycerol acylhydrolase (RC01351)
   H2O + monoacylglycerol 2 <-> Glycerol + H+ + R total 4 position  (cytosol)
   Genes: abhd-12 [WBGene00022393]
   Note: GENE_LIST: Y97E10AL.2
Equation: [c] : h2o + mag = Rtotal4 + glyc + h

7. D-Glyceraldehyde:NAD+ oxidoreductase (RC01752)
   H2O + D-Glyceraldehyde + NAD+ <-> 2 H+ + NADH + D-glycerate  (cytosol)
   Genes: (alh-2 [WBGene00000108] or alh-4 [WBGene00000110]) or alh-12 [WBGene00000118]
   Note: GENE_LIST: alh-2; alh-4; alh-12
Equation: [c] : glyald + h2o + nad = glyc-R + (2) h + nadh

8. Propane-1,2-diol:NAD+ 1-oxidoreductase (RC02577)
   NADP+ + Propylene glycol <-> H+ + NADPH + D-Lactaldehyde  (cytosol)
   Genes: Y39G8B.1 [WBGene00012722]
   Note: GENE_LIST: Y39G8B.1
Equation: [c] : 12ppd-R + nadp = lald-D + nadph + h

9. acyl-CoA:sn-glycerol-3-phosphate 1-O-acyltransferase (acting on Rtotal4 group) (RCC0079)
   Glycerol 3-phosphate + R total 4 coenzyme A -> CoA + Lysophosphatidic acid (TAG)  (cytosol)
   Genes: acl-6 [WBGene00017261] or (acl-4 [WBGene00018657] or acl-5 [WBGene00011106])
   Note: GENE_LIST: acl-6; acl-4; acl-5
Equation: [c] : Rtotal4coa + glyc3p = alpa_tag + coa

10. acyl-CoA:1-acyl-sn-glycerol-3-phosphate 2-O-acyltransferase (Rtotal5 group) (RCC0080)
   R total 5 coenzyme A + Lysophosphatidic acid (TAG) -> CoA + Phosphatidic acid (TAG)  (cytosol)
   Genes: ((acl-8 [WBGene00020264] or acl-9 [WBGene00022646] or bus-18 [WBGene00044631]) or (acl-1 [WBGene00010339] or acl-2 [WBGene00011543]) or (mboa-3 [WBGene00016934] or mboa-4 [WBGene00007446] or mboa-5 [WBGene00013995])) or acl-11 [WBGene00017888]
   Note: GENE_LIST: acl-8; bus-18; acl-9; acl-11; acl-2; acl-1; mboa-4; mboa-5; mboa-3
Equation: [c] : Rtotal5coa + alpa_tag = coa + pa_tag

11. 1,2-diacyl-sn-glycerol 3-phosphate phosphohydrolase (acting on TAG) (RCC0081)
   H2O + Phosphatidic acid (TAG) -> Phosphate + diacylglycerol (TAG)  (cytosol)
   Genes: (plpp-1.3 [WBGene00008749] or plpp-1.1 [WBGene00018756] or plpp-1.2 [WBGene00020895]) or lpin-1 [WBGene00010425]
   Note: GENE_LIST: F53C3.13; F13E6.5; lpin-1; T28D9.3
Equation: [c] : h2o + pa_tag = dag_tag + pi

12. acyl-CoA:1,2-diacyl-sn-glycerol O-acyltransferase (RC02251)
   R total 3 Coenzyme A + diacylglycerol (TAG) -> CoA + triacylglycerol  (cytosol)
   Genes: mboa-2 [WBGene00010408]
   Note: GENE_LIST: mboa-2
Equation: [c] : Rtotal3coa + dag_tag = coa + tag

13. Triacylglycerol acylhydrolase (RC02250)
   H2O + triacylglycerol -> H+ + R total 3 position + diacylglycerol (TAG)  (cytosol)
   Genes: atgl-1 [WBGene00015484] or hosl-1 [WBGene00016704]
   Note: GENE_LIST: hosl-1; atgl-1
Equation: [c] : tag + h2o = dag_tag + Rtotal3 + h

14. 1,2-diacyl-sn-glycerol acylhydrolase (RC02687)
   H2O + diacylglycerol (TAG) -> H+ + R total 5 position + monoacylglycerol 2  (cytosol)
   Genes: atgl-1 [WBGene00015484] or hosl-1 [WBGene00016704]
   Note: GENE_LIST: hosl-1; atgl-1
Equation: [c] : dag_tag + h2o = Rtotal5 + h + mag

15. ATP:acylglycerol 3-phosphotransferase (RC02757)
   ATP + monoacylglycerol 2 -> H+ + ADP + Lysophosphatidic acid (TAG)  (cytosol)
   Genes: F52C9.3 [WBGene00018674]
   Note: GENE_LIST: F52C9.3
Equation: [c] : atp + mag = adp + alpa_tag + h

16. Acyl-CoA:2-acylglycerol O-acyltransferase (RC03755)
   R total 5 coenzyme A + monoacylglycerol 2 -> CoA + diacylglycerol (TAG)  (cytosol)
   Genes: ((K07B1.4 [WBGene00019464] or Y53G8B.2 [WBGene00021818]) or dgtr-1 [WBGene00020910]) or dgat-2 [WBGene00010296]
   Note: GENE_LIST: dgtr-1; K07B1.4; Y53G8B.2; dgat-2
Equation: [c] : Rtotal5coa + mag = coa + dag_tag

17. ATP:1,2-diacylglycerol 3-phosphotransferase (acting on neutral lipid components) (RCC0082)
   ATP + diacylglycerol (TAG) -> H+ + ADP + Phosphatidic acid (TAG)  (cytosol)
   Genes: dgk-1 [WBGene00000958] or dgk-2 [WBGene00000959] or dgk-3 [WBGene00000960] or dgk-4 [WBGene00006483] or dgk-5 [WBGene00019428]
   Note: GENE_LIST: dgk-4; dgk-5; dgk-1; dgk-2; dgk-3
Equation: [c] : atp + dag_tag = adp + h + pa_tag

18. triglyceride (fat) sink (SNK0014)
   triacylglycerol ->  (cytosol)
   Genes: NA
   Note: GENE_LIST:
Equation: tag[c] =